Central Metabolism in an organism or community that the file does not name
Subsystem of SRR9222120.asm1 (Gibbons-Lab/2021_microbiome_course_data), a genome-scale metabolic model of an organism or community that the file does not name. It holds 3 reactions and 2 genes.
The model file names no subsystems; reactions are grouped by the subsystem or pathway that their identifiers have in BiGG, VMH, KEGG or MetaCyc, so a group may be only a fragment of its pathway.

reaction | equation | compartment | EC | gene rule | PMID
1,3-propanediol dehydrogenase | 3-Hydroxypropanal + H+ + NADH ⇌ 1,3-Propanediol + NAD+ | cytosol | 1.1.1.202 | k141_85_40 | -
Inositol 2-dehydrogenase | Myo-Inositol + NAD+ → 2-Inosose + H+ + NADH | cytosol | 1.1.1.18 | - | -
Pyruvate,phosphate dikinase. | ATP + Phosphate + Pyruvate → AMP + H+ + Phosphoenolpyruvate + Diphosphate | cytosol | 2.7.9.1 | k141_146_38 | -